L-glutamine biosynthesis I in an organism or community that the file does not name
Subsystem of filtered-Reactions.tbl (DriesClose/Validation-PaRMMoSaHN), a genome-scale metabolic model of an organism or community that the file does not name. It holds 3 reactions and 2 genes.

- NH3 + ATP + L-Glutamate -> H+ + ADP + Phosphate + L-Glutamine in the cytosol. L-Glutamate:ammonia ligase (ADP-forming) (EC 6.3.1.2), encoded by OCPOBL_16920 or OCPOBL_18755. KEGG R00253; MetaNetX MNXR100024.
- NH3 + ATP + Undecaprenyl-diphospho-N-acetylmuramoyl-(N-acetylglucosamine)-L-alanyl-D-glutamyl-L-lysyl-D-alanyl-D-alanine -> H+ + ADP + Phosphate + Undecaprenyl-diphospho-N-acetylmuramoyl-(N-acetylglucosamine)-L-alanyl-D-glutaminyl-L-lysyl-D-alanyl-D-alanine in the cytosol. glutamine synthetase, putative (EC 6.3.1.2), encoded by OCPOBL_16920 or OCPOBL_18755.
- NH3 + ATP + Undecaprenyl-diphospho-N-acetylmuramoyl--N-acetylglucosamine-L-ala-D-glu-meso-2-6-diaminopimeloyl-D-ala-D-ala -> H+ + ADP + Phosphate + Undecaprenyl-diphospho-N-acetylmuramoyl-(N-acetylglucosamine)-L-alanyl-D-glutaminyl-meso-2,6-diaminopimeloyl-D-alanyl-D-alanine in the cytosol. glutamine synthetase, putative (EC 6.3.1.2), encoded by OCPOBL_16920 or OCPOBL_18755.

Genes: OCPOBL_16920, OCPOBL_18755